One subsystem of blankName (saracardoso/Metabolic_Models), a genome-scale metabolic model of Homo sapiens: 10 reactions and 8 genes.

reaction | equation | compartment | EC | gene rule | PMID
MAR01573 | acetoacetyl-CoA + acetyl-CoA + H2O -> CoA + H+ + HMG-CoA | mitochondria | 2.3.3.10 | HMGCS2 | 11479731, 11087424, 11108725, 1358203, 7893153
MAR06901 | farnesyl-PP + 7 isopentenyl-pPP -> all-trans-decaprenyl-diphosphate + 7 PPi | cytosol | 2.5.1.91 | PDSS1 or PDSS2 | -
MAR06903 | 4-hydroxybenzoate + all-trans-decaprenyl-diphosphate -> 3-decaprenyl-4-hydroxybenzoate + PPi | mitochondria | 2.5.1.39 | COQ2 | -
MAR06904 | 3-decaprenyl-4-hydroxybenzoate + H+ + NADPH + O2 -> 3,4-dihydroxy-5-all-trans-decaprenylbenzoate + H2O + NADP+ | mitochondria | 1.14.13.- | COQ6 | -
MAR06905 | 3,4-dihydroxy-5-all-trans-decaprenylbenzoate + SAM -> 3-methoxy-4-hydroxy-5-all-trans-decaprenylbenzoate + H+ + SAH | mitochondria | 2.1.1.114 | COQ3 | -
MAR06906 | 3-methoxy-4-hydroxy-5-all-trans-decaprenylbenzoate + H+ -> 2-methoxy-6-(all-trans-decaprenyl)phenol + CO2 | mitochondria | 4.1.1.- | - | -
MAR06907 | 2-methoxy-6-(all-trans-decaprenyl)phenol + H+ + NADPH + O2 -> 2-methoxy-6-all trans-decaprenyl-2-methoxy-1,4-benzoquinol + H2O + NADP+ | mitochondria | 1.14.13.- | COQ6 | -
MAR06908 | 2-methoxy-6-all trans-decaprenyl-2-methoxy-1,4-benzoquinol + SAM -> 6-methoxy-3-methyl-2-all-trans-decaprenyl-1,4-benzoquinol + H+ + SAH | mitochondria | 2.1.1.201 | COQ5 | -
MAR06909 | 6-methoxy-3-methyl-2-all-trans-decaprenyl-1,4-benzoquinol + H+ + NADPH + O2 -> 3-demethylubiquinol-10 + H2O + NADP+ | mitochondria | 1.14.-.- | COQ7 | -
MAR06910 | 3-demethylubiquinol-10 + SAM -> H+ + SAH + ubiquinol | mitochondria | 2.1.1.64 | COQ3 | -

Genes: HMGCS2, PDSS1, PDSS2, COQ2, COQ6, COQ3, COQ5, COQ7

Subsystem: Terpenoid backbone biosynthesis